Organism: Bos taurus
Category: Metabolic
Propagated by homology from PW035009

## Reactions among these elements
1. Dihydroxyacetone phosphate + NADH => Glycerol 3-phosphate + NAD; catalysed by Glycerol-3-phosphate dehydrogenase [NAD(+)], cytoplasmic (GPD1)
2. Eicosanoyl-CoA + Glycerol 3-phosphate => Coenzyme A + LysoPA(20:0/0:0); catalysed by Glycerol-3-phosphate acyltransferase (GNPAT)
3. LysoPA(20:0/0:0) + Isotridecanoyl-CoA => Coenzyme A + PA(20:0/i-13:0); catalysed by 1-Acyl-sn-glycerol-3-phosphate acyltransferase (AGPAT1)
4. PA(20:0/i-13:0) + Water => DG(20:0/i-13:0/0:0) + Phosphate; catalysed by Phosphatidate phosphatase
5. DG(20:0/i-13:0/0:0) + Nonadecanoyl-CoA => TG(20:0/i-13:0/19:0) + Coenzyme A; catalysed by Diacylglycerol O-acyltransferase

## Proteins
Glycerol-3-phosphate dehydrogenase [NAD(+)], cytoplasmic (GPD1, Q5EA88)

## Metabolites
Coenzyme A; DG(20:0/i-13:0/0:0); Dihydroxyacetone phosphate; Eicosanoyl-CoA; Glycerol 3-phosphate; Hydrogen Ion; Isotridecanoyl-CoA; LysoPA(20:0/0:0); NAD; NADH; Nonadecanoyl-CoA; PA(20:0/i-13:0); Phosphate; TG(20:0/i-13:0/19:0); Water

## Summary
A triglyceride (TG, triacylglycerol, TAG, or triacylglyceride) is an ester derived from glycerol and three fatty acids. Triglycerides are the main constituents of body fat in humans and other animals, as well as vegetable fat. They are also present in the blood to enable the bidirectional transference of adipose fat and blood glucose from the liver, and are a major component of human skin oils. (Wikipedia) De novo biosynthesis of triglycerides is also known as the phosphatidic acid pathway, and it is mainly associated with the liver and adipose tissue. All membrane-localized enzymes are coloured dark green in the image. First, dihydroxyacetone phosphate (or glycerone phosphate) from glycolysis is used by the cytosolic enzyme glycerol-3-phosphate dehydrogenase [NAD(+)] to synthesize sn-glycerol 3-phosphate. Second, the mitochondrial outer membrane enzyme glycerol-3-phosphate acyltransferase esterifies an acyl-group to the sn-1 position of sn-glycerol 3-phosphate to form 1-acyl-sn-glycerol 3-phosphate (lysophosphatidic acid or LPA). The next three steps are localized to the endoplasmic reticulum membrane. The enzyme 1-acyl-sn-glycerol-3-phosphate acyltransferase converts LPA into phosphatidic acid (1,2-diacyl-sn-glycerol 3-phosphate) by esterifying an acyl-group to the sn-2 position of the glycerol backbone. Next, magnesium-dependent phosphatidate phosphatase catalyzes the conversion of phosphatidic acid into diacylglycerol. Last, the enzyme diacylglycerol O-acyltransferase synthesizes triacylglycerol from diacylglycerol and a fatty acyl-CoA.

Pathway: De Novo Triacylglycerol Biosynthesis TG(20:0/i-13:0/19:0) (PW161519)